GPB:bin_000082 (msysbio/microbetag): Glycine, serine and threonine metabolism
Organism: an organism or community that the file does not name
3 reactions and 1 gene.
The model file names no subsystems; reactions are grouped by the subsystem or pathway that their identifiers have in BiGG, VMH, KEGG or MetaCyc, so a group may be only a fragment of its pathway.

1. ALAS
   Glycine + H+ + Succinyl-CoA <-> 5-Amino-4-oxopentanoate + CO2 + CoA  (cytosol)

2. CHOLD3
   Choline + NADP+ -> Betaine aldehyde + H+ + NADPH  (cytosol)
   Genes: GPB_bin_000082_GPB_bin_000082_contig_000001_2542

3. Betaine-aldehyde dehydrogenase (BETALDHx), EC 1.2.1.8
   Betaine aldehyde + H2O + NAD+ -> Glycine betaine + 2 H+ + NADH  (cytosol)